Cardiolipin Biosynthesis CL(10:0/13:0/a-21:0/a-21:0) (SMP0177245, PW178937)

Organism: Homo sapiens
Category: Metabolic

Summary:
Cardiolipin (CL) is an important component of the inner mitochondrial membrane where it constitutes about 20% of the total lipid composition. It is essential for the optimal function of numerous enzymes that are involved in mitochondrial energy metabolism (Wikipedia). Cardiolipin biosynthesis occurs mainly in the mitochondria, but there also exists an alternative synthesis route for CDP-diacylglycerol that takes place in the endoplasmic reticulum. This second route may supplement this pathway. All membrane-localized enzymes are coloured dark green in the image. First, dihydroxyacetone phosphate (or glycerone phosphate) from glycolysis is used by the cytosolic enzyme glycerol-3-phosphate dehydrogenase [NAD(+)] to synthesize sn-glycerol 3-phosphate. Second, the mitochondrial outer membrane enzyme glycerol-3-phosphate acyltransferase esterifies an acyl-group to the sn-1 position of sn-glycerol 3-phosphate to form 1-acyl-sn-glycerol 3-phosphate (lysophosphatidic acid or LPA). Third, the enzyme 1-acyl-sn-glycerol-3-phosphate acyltransferase converts LPA into phosphatidic acid (PA or 1,2-diacyl-sn-glycerol 3-phosphate) by esterifying an acyl-group to the sn-2 position of the glycerol backbone. PA is then transferred to the inner mitochondrial membrane to continue cardiolipin synthesis. Fourth, magnesium-dependent phosphatidate cytidylyltransferase catalyzes the conversion of PA into CDP-diacylglycerol. Fifth, CDP-diacylglycerol--glycerol-3-phosphate 3-phosphatidyltransferase synthesizes phosphatidylglycerophosphate (PGP). Sixth, phosphatidylglycerophosphatase and protein-tyrosine phosphatase dephosphorylates PGP to form phosphatidylglycerol (PG). Last, cardiolipin synthase catalyzes the synthesis of cardiolipin by transferring a phosphatidyl group from a second CDP-diacylglycerol to PG. It requires a divalent metal cation cofactor.

Reactions among these elements:
1. Dihydroxyacetone phosphate + NADH => Glycerol 3-phosphate + NAD; catalyst: Glycerol-3-phosphate dehydrogenase [NAD(+)], cytoplasmic (GPD1)
2. Decanoyl-CoA + Glycerol 3-phosphate => Coenzyme A + LysoPA(10:0/0:0); catalyst: Glycerol-3-phosphate acyltransferase (GPAM), glycerol-3-phosphate acyltransferase
3. LysoPA(10:0/0:0) + Tridecanoyl-CoA => Coenzyme A + PA(10:0/13:0); catalyst: 1-Acyl-sn-glycerol-3-phosphate acyltransferase epsilon

Proteins:
Glycerol-3-phosphate dehydrogenase [NAD(+)], cytoplasmic (GPD1, P21695); 1-Acyl-sn-glycerol-3-phosphate acyltransferase epsilon (AGPAT5, Q9NUQ2); Phosphatidate cytidylyltransferase 2 (CDS2, O95674); CDP-diacylglycerol--glycerol-3-phosphate 3-phosphatidyltransferase, mitochondrial (PGS1, Q32NB8); Phosphatidylglycerophosphatase and protein-tyrosine phosphatase 1 (PTPMT1, Q8WUK0); Cardiolipin synthase (CRLS1, Q9UJA2); Glycerol-3-phosphate acyltransferase

Genes in the diagram:
GPAM

Metabolites:
CDP-DG(a-21:0/a-21:0); Coenzyme A; Cytidine monophosphate; Cytidine triphosphate; Decanoyl-CoA; Dihydroxyacetone phosphate; Glycerol 3-phosphate; Hydrogen Ion; LysoPA(10:0/0:0); NAD; NADH; PA(10:0/13:0); PG(16:0/16:0); Phosphate; Pyrophosphate; Tridecanoyl-CoA; Water

References:
PMID 16678169, PMID 21173190, PMID 22409430, PMID 18238778, PMID 16460752, PMID 24549054, PMID 7772607, PMID 14702039, PMID 17974005